AGORA2 Streptococcus agalactiae BSU133, a genome-scale metabolic model of Streptococcus agalactiae BSU133: subsystems with one or two reactions

Benzoate degradation
1. 4-oxalocrotonate tautomerase, EC 5.3.2.6
   2-Hydroxymuconate <-> 4-Oxalocrotonate  (cytosol)
   Genes: SAG0103_RS116940
2. 4-carboxymuconolactone decarboxylase, EC 4.1.1.44
   2-Carboxy-2,5-dihydro-5-oxofuran-2-acetate + H+ -> 5-Oxo-4,5-dihydrofuran-2-acetate + CO2  (cytosol)
   Genes: SAG0103_RS120515 or QOR44_RS02390 [WP_000660666.1]

Zeatin biosynthesis
1. 2-Isopentenyl-diphosphate:ATP delta2-isopentenyltransferase
   ATP + Dimethylallyl diphosphate + H+ <-> Isopentenyladenosine-5-triphosphate + Diphosphate  (cytosol)
   Genes: SAG0103_RS117115 or WP_000690159.1
2. 2-Isopentenyl-diphosphate:ADP delta2-isopentenyltransferase
   ADP + Dimethylallyl diphosphate + H+ <-> Isopnetenyladenosine-5-diphosphate + Diphosphate  (cytosol)
   Genes: SAG0103_RS117115 or WP_000690159.1

Toluene degradation
1. (3S)-3-Hydroxyacyl-CoA:NAD+ oxidoreductase
   (Hydroxymethylphenyl)succinyl-CoA + NAD+ <-> Benzoylsuccinyl-CoA + H+ + NADH  (cytosol)
   Genes: SAG0103_RS111595
2. 4-Carboxymethyl-4-methylbut-2-en-1,4-olide methylmutase
   4-Methylmuconolactone <-> 3-Methylmuconolactone  (cytosol)
   Genes: WP_001182531.1

Carbon fixation pathways in prokaryotes
1. 3-Hydroxypropionyl-CoA hydro-lyase
   3-hydroxypropanoyl-CoA(4-) <-> H2O + acryloyl-CoA(4-)  (cytosol)
   Genes: WP_000667365.1

Aminobenzoate degradation
1. 4-Nitrophenyl phosphate phosphohydrolase, EC 3.1.3.1, 3.1.3.2, 3.1.3.41
   4-nitrophenyl phosphate(2-) + H2O -> H+ + phosphate + 4-Hydroxynitrobenzene, p-Nitrophenol  (cytosol)
   Genes: WP_000721267.1
2. Mandelonitrile benzaldehyde-lyase
   Benzaldehyde cyanohydrin <-> Benzaldehyde + hydrogen cyanide  (cytosol)
   Genes: WP_000934325.1

N-glycan degradation
1. CMP-N-acetylneuraminate:alpha-N-acetylneuraminyl-2,3-beta-D-galactoside alpha-2,8-N-acetylneuraminyltransferase
   CMP-N-acetyl-beta-neuraminate(2-) + alpha-N-acetylneuraminosyl-(2->3)-beta-D-galactosyl-(1->4)-beta-D-glucosylceramide(1-) <-> CMP + GD3 + H+  (cytosol)
   Genes: SAG0103_RS114090
2. CMP-N-acetylneuraminate:alpha-N-acetylneuraminyl-2,3-beta-D-galactoside alpha-2,8-N-acetylneuraminyltransferase
   alpha-N-Acetylneuraminyl-2,3-beta-D-galactosyl-R + CMP-N-acetyl-beta-neuraminate(2-) <-> alpha-N-Acetylneuraminyl-2,8-alpha-N-acetylneuraminyl-2,3-beta-D- galactosyl-R + CMP + H+  (cytosol)
   Genes: SAG0103_RS114090

Ascorbate and aldarate metabolism
1. L-ascorbate 6-phosphate lactonase, EC 3.1.1.-
   L-ascorbate-6-phosphate + H2O -> 3-keto-L-gulonate-6-phosphate + H+  (cytosol)
   Genes: SAG0103_RS117495
2. galactarate dehydratase, EC 4.2.1.42
   D-Galactarate -> 5-Dehydro-4-deoxy-D-glucarate + H2O  (cytosol)
   Genes: WP_000134281.1 or SAG0103_RS116135 or SAG0103_RS118385

Biotin metabolism
1. biotin-carboxyl-carrier-protein:carbon-dioxide ligase (ADP-forming)
   Holocarboxylase (biotin covalent bound to Lys residue of apoC) + ATP + Bicarbonate -> ADP + Carboxybiotin-carboxyl-carrier protein + H+ + phosphate  (cytosol)
   Genes: (SAG0103_RS119295 and SAG0103_RS119285 and SAG0103_RS112915 and unknown gene) or WP_001084008.1
2. Biotin synthase, EC 2.8.1.6
   S-Adenosyl-L-methionine + Dethiobiotin + Sulfur -> Biotin + 5-Deoxyadenosine + H+ + L-methionine  (cytosol)
   Genes: 1105233.3.1301.peg

Atrazine degradation
1. biuret amidohydrolase
   Biuret + H2O <-> Allophanate + Ammonium  (cytosol)
   Genes: SAG0103_RS115020 or WP_000594935.1 or SAG0103_RS117710 or def [WP_001272875.1]
2. Biuret amidohydrolase
   Biuret + H2O + H+ <-> CO2 + Ammonium + Urea  (cytosol)
   Genes: SAG0103_RS117710 or def [WP_001272875.1] or SAG0103_RS115020 or WP_000594935.1

C5-branched dibasic acid metabolism
1. (3S)-citryl-CoA oxaloacetate-lyase (acetyl-CoA-forming)
   (3S)-Citryl-CoA <-> Acetyl-CoA + H+ + Oxaloacetate  (cytosol)
   Genes: WP_000134318.1 or SAG0103_RS110950
2. methyloxaloacetate carboxy-lyase (2-oxobutanoate-forming)
   2-Oxobutanoate + CO2 <-> H+ + Methyloxaloacetate  (cytosol)
   Genes: WP_000348826.1 or SAG0103_RS115065

Steroid metabolism
1. 3alpha,7alpha,24-trihydroxy-5beta-cholestanoyl-CoA oxidoreductase (NAD)
   25(S)-trihydroxycoprostanoyl-CoA + NAD+ <-> 3a,7a-Dihydroxy-5b-24-oxocholestanoyl-CoA + H+ + NADH  (cytosol)
   Genes: SAG0103_RS111595

tRNA Charging
1. glutamyl-tRNA reductase, EC 1.2.1.70
   L-Glutamyl-tRNA(Glu) + H+ + NADPH -> L-Glutamate 1-semialdehyde + NADP+ + tRNA (Glu)  (cytosol)
2. Glutamyl-tRNA synthetase, EC 6.1.1.17
   ATP + L-glutamate + tRNA (Glu) -> AMP + L-Glutamyl-tRNA(Glu) + Diphosphate  (cytosol)
   Genes: SAG0103_RS112130

Sphingolipid metabolism
1. Sphingomyelin Phosphodiesterase, EC 3.1.4.12
   H2O + sphingomyelin betaine -> choline phosphate(1-) + N-acylsphingosine + H+  (cytosol)
   Genes: WP_000033928.1 or SAG0103_RS117895

Bile acid synthesis
1. Propanoyl Coenzyme A C-Acyltransferase cytosolic
   3a,7a-Dihydroxy-5b-24-oxocholestanoyl-CoA + CoA -> chenodeoxycholoyl coenzyme a + Propanoyl-CoA  (cytosol)
   Genes: WP_000136503.1
2. Alcohol Dehydrogenase Bile Acid Biosynthesis
   NAD+ + 5beta-cholestane-3alpha,7alpha,26-triol <-> H+ + NADH + 3alpha,7alpha-dihydroxy-5beta-cholestan-26-al  (cytosol)
   Genes: SAG0103_RS114660 or QOR44_RS07990 [WP_001200719.1] or SAG0103_RS114665

Biosynthesis of siderophore group nonribosomal peptides
1. isochorismatase, EC 3.3.2.1
   H2O + Isochorismate -> 2,3-Dihydro-2,3-dihydroxybenzoate + Pyruvate  (cytosol)
   Genes: WP_000158740.1 or SAG0103_RS111530 or WP_000128173.1

Lipopolysaccharide biosynthesis
1. 3-deoxy-manno-octulosonate cytidylyltransferase, EC 2.7.7.38
   CTP + 3-Deoxy-D-manno-2-octulosonate -> CMP-3-deoxy-D-manno-octulosonate + Diphosphate  (cytosol)
   Genes: SAG0103_RS117760 or WP_000664683.1
2. dTDP-4-dehydrorhamnose reductase, reversible, EC 1.1.1.133
   dTDP-4-dehydro-6-deoxy-L-mannose(2-) + H+ + NADPH <-> dTDP-L-rhamnose + NADP+  (cytosol)
   Genes: SAG0103_RS116175 or SAG0103_RS116175

Histone phosphorylation
1. [Protein]-L-serine epimerase
   Protein serine <-> [Protein]-D-serine  (cytosol)
   Genes: SAG0103_RS111265 or racE [WP_000378351.1]
2. ATP:protein-L-histidine N(pi)-phosphotransferase
   ATP + Protein histidine -> ADP + H+ + Protein N-pros-phosphohistidine  (cytosol)
   Genes: WP_000047534.1 or SAG0103_RS116680

Limonene and pinene degradation
1. cis-2-Methyl-5-isopropylhexa-2,5-dienal dehydrogenase
   cis-2-Methyl-5-isopropylhexa-2,5-dienal + H2O + NAD+ <-> cis-2-Methyl-5-isopropylhexa-2,5-dienoic acid + 2 H+ + NADH  (cytosol)
   Genes: SAG0103_RS116820 or WP_000542450.1
2. trans-2-Methyl-5-isopropylhexa-2,5-dienal dehydrogenase
   H2O + NAD+ + trans-2-Methyl-5-isopropylhexa-2,5-dienal <-> 2 H+ + NADH + trans-2-Methyl-5-isopropylhexa-2,5-dienoic acid  (cytosol)
   Genes: SAG0103_RS116820 or WP_000542450.1

Primary amine metabolism
1. N-Methyl-2-oxoglutaramate methylamidohydrolase
   H2O + N-Methyl-2-oxoglutaramate <-> 2-Oxoglutarate + methylammonium  (cytosol)
   Genes: WP_000824603.1 or WP_000231319.1 or WP_000392202.1

Citric acid cycle
1. ITP oxaloacetate carboxy lyase adding ITP phosphoenolpyruvate forming, irreversible
   ITP(3-) + Oxaloacetate -> CO2 + IDP(3-) + Phosphoenolpyruvate  (cytosol)
   Genes: SAG0103_RS116875 or WP_000595814.1

Unassigned
1. Oxaloacetate Decarboxylase, EC 1.1.1.38, 1.1.1.40, 4.1.1.-, 4.1.1.3
   H+ + Oxaloacetate -> CO2 + Pyruvate  (cytosol)
   Genes: WP_000348826.1 or SAG0103_RS115065
2. ATP:(R)-Glycerate 3-Phosphotransferase Ec:2.7.1.31
   ATP + D-glycerate -> 3-Phospho-D-glycerate + ADP + H+  (cytosol)
   Genes: SAG0103_RS119975 or SAG0103_RS0110605 or SAG0103_RS113090 or WP_000869908.1

Cyanoamino acid metabolism
1. (Z)-phenylacetaldehyde-oxime hydro-lyase
   (Z)-Phenylacetaldehyde oxime <-> Benzyl cyanide + H2O  (cytosol)
   Genes: WP_000369171.1 or SAG0103_RS111650 or WP_000625941.1

Oxidative phosphorylation
1. Inorganic Diphosphatase, EC 3.6.1.1
   H2O + Diphosphate -> H+ + 2 phosphate  (cytosol)
   Genes: SAG0103_RS116045 or QOR44_RS06870 [WP_000036019.1]

Lipoate metabolism
1. RE1944, EC 2.3.1.65
   ATP + Lipoate <-> lipoyl-AMP(1-) + Diphosphate  (cytosol)
   Genes: SAG0103_RS112665 or SAG0103_RS116840

Selenoamino acid metabolism
1. Se-Adenosylselenohomocysteine Hydrolase, EC 3.3.1.1
   H2O + Se-Adenosylselenohomocysteine -> Adenosine + Selenohomocysteine  (cytosol)
   Genes: SAG0103_RS111530 or WP_000158740.1 or WP_000128173.1
2. Selenate Adenylyltransferase, EC 2.7.7.4
   ATP + H+ + selenate -> Adenylylselenate + Diphosphate  (cytosol)
   Genes: neuA [WP_000802354.1]

ROS detoxification
1. Superoxide Dismutase, EC 1.15.1.1
   2 H+ + 2 superoxide -> Hydrogen peroxide + O2  (cytosol)
   Genes: SAG0103_RS113115
2. hydrogen peroxide reductase (thioredoxin), EC 1.11.1.7
   Hydrogen peroxide + Reduced thioredoxin -> 2 H2O + Oxidized thioredoxin  (cytosol)
   Genes: SAG0103_RS111785

Taurine and hypotaurine metabolism
1. Hypotaurine:NAD+ Oxidoreductase
   H2O + Hypotaurine + NAD+ <-> H+ + NADH + Taurine  (cytosol)
   Genes: WP_000043892.1
2. L-arginine:taurine amidinotransferase
   L-arginine + Taurine <-> Ornithine + Taurocyamine  (cytosol)
   Genes: SAG0103_RS117175 or fsa [WP_000873297.1] or SAG0103_RS115640 or SAG0103_RS117540

Others
1. triphosphoribosyl-dephospho-CoA synthase
   ATP + Dephospho-CoA + H+ <-> Adenine + 2-(5-triphosphoribosyl)-3-dephospho-CoA  (cytosol)
   Genes: SAG0103_RS114860 or upp [WP_000514490.1] or QOR44_RS02145 [WP_000156042.1] or SAG0103_RS111195
2. Peptide-methionine thioredoxin-disulfide S-oxidoreductase
   H2O + Peptide-L-methionine + Oxidized thioredoxin <-> Peptide-L-methionine (R)-S-oxide + Reduced thioredoxin  (cytosol)
   Genes: SAG0103_RS112560

CoA catabolism
1. ATP:Pantothenate 4-Phosphotransferase, EC 2.7.1.33
   N-[(R)-pantothenoyl]-L-cysteinate + ATP <-> N-((R)-4-Phosphopantothenoyl)-L-cysteine + ADP + H+  (cytosol)
   Genes: SAG0103_RS112470